KBase model GCF_000014805.1: Sulfur metabolism
Organism: Aeromonas hydrophila subsp. hydrophila ATCC 7966
4 reactions and 4 genes.
The model file names no subsystems; reactions are grouped by the subsystem or pathway that their identifiers have in BiGG, VMH, KEGG or MetaCyc, so a group may be only a fragment of its pathway.

1. AMP,sulfite:thioredoxin-disulfide oxidoreductase(adenosine-5'-phosphosulfate-forming) (rxn05256_c0), EC 1.8.4.10
   APS + trdrd -> AMP + H+ + Sulfite + trdox  (cytosol)
   Genes: AHA_RS17065 [AHA_3373]
   KEGG R07176

2. thiosulfate:cyanide sulfurtranserase (rxn01416_c0), EC 2.8.1.1
   HCN + H2S2O3 <-> H+ + Sulfite + Thiocyanate  (cytosol)
   Genes: glpE [AHA_0106]
   KEGG R01931

3. hydrogen-sulfide:NADP+ oxidoreductase (rxn00623_c0), EC 1.8.1.2, 1.8.2.2
   3 H2O + 3 NADP + H2S <-> 3 NADPH + 3 H+ + Sulfite  (cytosol)
   Genes: AHA_RS17055 [AHA_3371] and cysI [AHA_3372]
   KEGG R00858

4. adenosine 3',5'-bisphosphate,sulfite:oxidized-thioredoxin oxidoreductase (3'-phosphoadenosine-5'-phosphosulfate -forming) (rxn05239_c0), EC 1.8.4.8
   3-phosphoadenylylsulfate + trdrd -> Adenosine 3-5-bisphosphate + H+ + Sulfite + trdox  (cytosol)
   Genes: AHA_RS17065 [AHA_3373]
   KEGG R02021

Genes: AHA_RS17065, glpE, AHA_RS17055, cysI